Lactobacillus plantarum strain Nizo2485 (Tjmoutinho/Lactobacillus): Streptomycin biosynthesis
Organism: Lactiplantibacillus plantarum
5 reactions and 7 genes.
The model file names no subsystems; reactions are grouped by the subsystem or pathway that their identifiers have in BiGG, VMH, KEGG or MetaCyc, so a group may be only a fragment of its pathway.

1. dTDPglucose 4,6-hydro-lyase, EC 4.2.1.46
   dTDPglucose => H2O + dTDP-4-oxo-6-deoxy-D-glucose  (cytosol)
   Genes: 1590_._204_._peg_._3155 or 1590_._204_._peg_._3158

2. 1D-myo-Inositol 3-phosphate phosphohydrolase, EC 3.1.3.25
   H2O + Inositol 3-phosphate => Phosphate + L-Inositol  (cytosol)
   Genes: 1590_._204_._peg_._3286

3. myo-Inositol:NAD+ 2-oxidoreductase, EC 1.1.1.18
   NAD + L-Inositol <=> NADH + H+ + 2-Inosose  (cytosol)
   Genes: 1590_._204_._peg_._1598

4. ATP:streptomycin 6-phosphotransferase, EC 2.7.1.72
   ATP + Streptomycin <=> ADP + Streptomycin 6-phosphate  (cytosol)
   Genes: 1590_._204_._peg_._1147 or 1590_._204_._peg_._1945

5. ATP:D-glucose 6-phosphotransferase, EC 2.7.1.1, 2.7.1.2
   ATP + D-Glucose <=> ADP + H+ + D-glucose-6-phosphate  (cytosol)
   Genes: 1590_._204_._peg_._492

Genes: 1590_._204_._peg_._3155, 1590_._204_._peg_._3158, 1590_._204_._peg_._1598, 1590_._204_._peg_._3286, 1590_._204_._peg_._1147, 1590_._204_._peg_._1945, 1590_._204_._peg_._492